modelSCE_Insulin (edkerk/pcSecYeastSpecies): Exchange and demand reactions (part 3 of 4)
Organism: Saccharomyces cerevisiae S288C
6716 reactions.

Boundary reactions, cytoplasm, leaves the system: r_3106_complex; r_3107_complex; r_3108_complex; r_3109_complex; r_3110_complex; r_3111_complex; r_3112_1_complex; r_3112_2_complex; r_3113_1_complex; r_3113_2_complex; r_3114_1_complex; r_3114_2_complex; r_3115_1_complex; r_3115_2_complex; r_3116_1_complex; r_3116_2_complex; r_3117_1_complex; r_3117_2_complex; r_3118_1_complex; r_3118_2_complex; r_3119_1_complex; r_3119_2_complex; r_3120_1_complex; r_3120_2_complex; r_3120_3_complex; r_3121_1_complex; r_3121_2_complex; r_3121_3_complex; r_3122_1_complex; r_3122_2_complex; r_3122_3_complex; r_3123_1_complex; r_3123_2_complex; r_3123_3_complex; r_3124_1_complex; r_3124_2_complex; r_3124_3_complex; r_3125_1_complex; r_3125_2_complex; r_3125_3_complex; r_3126_1_complex; r_3126_2_complex; r_3126_3_complex; r_3127_1_complex; r_3127_2_complex; r_3127_3_complex; r_3128_complex; r_3129_complex; r_3130_complex; r_3131_complex; r_3132_complex; r_3133_complex; r_3134_complex; r_3135_complex; r_3136_complex; r_3137_complex; r_3138_complex; r_3139_complex; r_3140_complex; r_3141_complex; r_3142_complex; r_3143_complex; r_3144_1_complex; r_3144_2_complex; r_3145_1_complex; r_3145_2_complex; r_3146_1_complex; r_3146_2_complex; r_3147_1_complex; r_3147_2_complex; r_3148_1_complex; r_3148_2_complex; r_3149_1_complex; r_3149_2_complex; r_3150_1_complex; r_3150_2_complex; r_3151_1_complex; r_3151_2_complex; r_3152_1_complex; r_3152_2_complex; r_3153_1_complex; r_3153_2_complex; r_3154_1_complex; r_3154_2_complex; r_3155_1_complex; r_3155_2_complex; r_3156_1_complex; r_3156_2_complex; r_3157_1_complex; r_3157_2_complex; r_3158_1_complex; r_3158_2_complex; r_3159_1_complex; r_3159_2_complex; r_3160_complex; r_3161_complex; r_3162_complex; r_3163_complex; r_3164_complex; r_3165_complex; r_3166_complex; r_3167_complex; r_3168_complex; r_3169_complex; r_3170_complex; r_3171_complex; r_3172_complex; r_3173_complex; r_3174_complex; r_3175_complex; r_3176_1_complex; r_3176_2_complex; r_3177_1_complex; r_3177_2_complex; r_3178_1_complex; r_3178_2_complex; r_3179_1_complex; r_3179_2_complex; r_3180_1_complex; r_3180_2_complex; r_3181_1_complex; r_3181_2_complex; r_3182_1_complex; r_3182_2_complex; r_3183_1_complex; r_3183_2_complex; r_3184_1_complex; r_3184_2_complex; r_3185_1_complex; r_3185_2_complex; r_3186_1_complex; r_3186_2_complex; r_3187_1_complex; r_3187_2_complex; r_3188_1_complex; r_3188_2_complex; r_3189_1_complex; r_3189_2_complex; r_3190_1_complex; r_3190_2_complex; r_3191_1_complex; r_3191_2_complex; r_3192_1_complex; r_3192_2_complex; r_3192_3_complex; r_3193_1_complex; r_3193_2_complex; r_3193_3_complex; r_3194_1_complex; r_3194_2_complex.
Boundary reactions, cytoplasm, leaves the system: r_3194_3_complex; r_3195_1_complex; r_3195_2_complex; r_3195_3_complex; r_3196_1_complex; r_3196_2_complex; r_3196_3_complex; r_3197_1_complex; r_3197_2_complex; r_3197_3_complex; r_3198_1_complex; r_3198_2_complex; r_3198_3_complex; r_3199_1_complex; r_3199_2_complex; r_3199_3_complex; r_3200_1_complex; r_3200_2_complex; r_3200_3_complex; r_3201_1_complex; r_3201_2_complex; r_3201_3_complex; r_3202_1_complex; r_3202_2_complex; r_3202_3_complex; r_3203_1_complex; r_3203_2_complex; r_3203_3_complex; r_3204_1_complex; r_3204_2_complex; r_3204_3_complex; r_3205_1_complex; r_3205_2_complex; r_3205_3_complex; r_3206_1_complex; r_3206_2_complex; r_3206_3_complex; r_3207_1_complex; r_3207_2_complex; r_3207_3_complex; r_3208_complex; r_3209_complex; r_3210_complex; r_3211_complex; r_3212_complex; r_3213_complex; r_3214_complex; r_3215_complex; r_3216_complex; r_3217_complex; r_3218_complex; r_3219_complex; r_3220_complex; r_3221_complex; r_3222_complex; r_3223_complex; r_3224_complex; r_3225_complex; r_3226_complex; r_3227_complex; r_3228_complex; r_3229_complex; r_3230_complex; r_3231_complex; r_3232_complex; r_3233_complex; r_3234_complex; r_3235_complex; r_3236_complex; r_3237_complex; r_3238_complex; r_3239_complex; r_3240_complex; r_3241_complex; r_3242_complex; r_3243_complex; r_3244_complex; r_3245_complex; r_3246_complex; r_3247_complex; r_3248_complex; r_3249_complex; r_3250_complex; r_3251_complex; r_3252_1_complex; r_3252_2_complex; r_3253_1_complex; r_3253_2_complex; r_3254_complex; r_3255_complex; r_3256_complex; r_3257_complex; r_3258_complex; r_3259_complex; r_3260_complex; r_3261_complex; r_3262_complex; r_3263_complex; r_3264_1_complex; r_3264_2_complex; r_3264_3_complex; r_3264_4_complex; r_3264_5_complex; r_3265_1_complex; r_3265_2_complex; r_3265_3_complex; r_3265_4_complex; r_3266_1_complex; r_3266_2_complex; r_3266_3_complex; r_3266_4_complex; r_3267_1_complex; r_3267_2_complex; r_3267_3_complex; r_3267_4_complex; r_3268_1_complex; r_3268_2_complex; r_3268_3_complex; r_3268_4_complex; r_3269_1_complex; r_3269_2_complex; r_3269_3_complex; r_3269_4_complex; r_3270_1_complex; r_3270_2_complex; r_3270_3_complex; r_3270_4_complex; r_3271_1_complex; r_3271_2_complex; r_3271_3_complex; r_3271_4_complex; r_3272_1_complex; r_3272_2_complex; r_3272_3_complex; r_3272_4_complex; r_3273_1_complex; r_3273_2_complex; r_3273_3_complex; r_3273_4_complex; r_3274_1_complex; r_3274_2_complex; r_3274_3_complex; r_3274_4_complex; r_3275_1_complex; r_3275_2_complex; r_3275_3_complex; r_3275_4_complex; r_3276_1_complex; r_3276_2_complex; r_3276_3_complex.
Boundary reactions, cytoplasm, leaves the system: r_3276_4_complex; r_3277_1_complex; r_3277_2_complex; r_3277_3_complex; r_3277_4_complex; r_3278_1_complex; r_3278_2_complex; r_3278_3_complex; r_3278_4_complex; r_3279_1_complex; r_3279_2_complex; r_3279_3_complex; r_3279_4_complex; r_3280_1_complex; r_3280_2_complex; r_3280_3_complex; r_3280_4_complex; r_3281_1_complex; r_3281_2_complex; r_3281_3_complex; r_3281_4_complex; r_3282_1_complex; r_3282_2_complex; r_3282_3_complex; r_3282_4_complex; r_3283_1_complex; r_3283_2_complex; r_3283_3_complex; r_3283_4_complex; r_3284_1_complex; r_3284_2_complex; r_3284_3_complex; r_3284_4_complex; r_3285_1_complex; r_3285_2_complex; r_3285_3_complex; r_3285_4_complex; r_3286_1_complex; r_3286_2_complex; r_3286_3_complex; r_3286_4_complex; r_3287_1_complex; r_3287_2_complex; r_3287_3_complex; r_3287_4_complex; r_3288_1_complex; r_3288_2_complex; r_3288_3_complex; r_3288_4_complex; r_3289_1_complex; r_3289_2_complex; r_3289_3_complex; r_3289_4_complex; r_3290_1_complex; r_3290_2_complex; r_3290_3_complex; r_3290_4_complex; r_3291_1_complex; r_3291_2_complex; r_3291_3_complex; r_3291_4_complex; r_3292_1_complex; r_3292_2_complex; r_3292_3_complex; r_3292_4_complex; r_3293_1_complex; r_3293_2_complex; r_3293_3_complex; r_3293_4_complex; r_3294_1_complex; r_3294_2_complex; r_3294_3_complex; r_3294_4_complex; r_3295_1_complex; r_3295_2_complex; r_3295_3_complex; r_3295_4_complex; r_3296_complex; r_3297_1_complex; r_3297_2_complex; r_3298_complex; r_3299_complex; r_3300_complex; r_3301_complex; r_3302_complex; r_3303_complex; r_3304_complex; r_3305_complex; r_3306_complex; r_3307_complex; r_3308_complex; r_3309_complex; r_3310_complex; r_3311_complex; r_3312_complex; r_3313_complex; r_3314_complex; r_3315_complex; r_3316_complex; r_3317_complex; r_3318_complex; r_3319_complex; r_3320_complex; r_3321_complex; r_3322_complex; r_3323_complex; r_3324_complex; r_3325_complex; r_3326_complex; r_3327_complex; r_3328_complex; r_3329_complex; r_3330_complex; r_3331_complex; r_3348_complex; r_3349_complex; r_3350_complex; r_3351_complex; r_3352_complex; r_3353_complex; r_3354_complex; r_3355_complex; r_3356_complex; r_3357_complex; r_3358_complex; r_3359_complex; r_3360_complex; r_3361_complex; r_3362_complex; r_3363_complex; r_3364_complex; r_3365_complex; r_3366_complex; r_3367_complex; r_3368_complex; r_3369_complex; r_3370_complex; r_3371_complex; r_3372_complex; r_3373_complex; r_3374_complex; r_3375_complex; r_3376_complex; r_3377_complex; r_3378_complex; r_3379_complex; r_3380_complex; r_3381_complex; r_3382_complex; r_3383_complex.
Boundary reactions, cytoplasm, leaves the system: r_3384_complex; r_3385_complex; r_3386_complex; r_3387_complex; r_3388_complex; r_3389_complex; r_3390_complex; r_3391_complex; r_3392_complex; r_3393_complex; r_3394_complex; r_3395_complex; r_3396_complex; r_3397_complex; r_3398_complex; r_3399_complex; r_3400_complex; r_3401_complex; r_3402_complex; r_3403_complex; r_3404_complex; r_3405_complex; r_3406_complex; r_3407_complex; r_3408_complex; r_3409_complex; r_3410_complex; r_3411_complex; r_3412_complex; r_3413_complex; r_3414_complex; r_3415_complex; r_3416_complex; r_3417_complex; r_3418_complex; r_3419_complex; r_3420_complex; r_3421_complex; r_3422_complex; r_3423_complex; r_3424_complex; r_3425_complex; r_3426_complex; r_3427_complex; r_3428_complex; r_3429_complex; r_3430_complex; r_3431_complex; r_3432_complex; r_3433_complex; r_3434_complex; r_3435_complex; r_3436_complex; r_3437_complex; r_3438_complex; r_3439_complex; r_3440_complex; r_3441_complex; r_3442_complex; r_3443_complex; r_3444_complex; r_3445_complex; r_3446_complex; r_3447_complex; r_3448_complex; r_3449_complex; r_3450_complex; r_3451_complex; r_3452_complex; r_3453_complex; r_3454_complex; r_3455_complex; r_3456_complex; r_3457_complex; r_3458_complex; r_3459_complex; r_3460_complex; r_3461_complex; r_3462_complex; r_3463_complex; r_3464_complex; r_3465_complex; r_3466_complex; r_3467_complex; r_3468_complex; r_3469_complex; r_3470_complex; r_3471_complex; r_3472_complex; r_3473_complex; r_3474_complex; r_3475_complex; r_3476_complex; r_3477_complex; r_3478_complex; r_3479_complex; r_3480_complex; r_3481_complex; r_3482_complex; r_3483_complex; r_3484_complex; r_3485_complex; r_3486_complex; r_3487_complex; r_3488_complex; r_3489_complex; r_3490_complex; r_3491_complex; r_3492_complex; r_3493_complex; r_3494_complex; r_3495_complex; r_3496_complex; r_3497_complex; r_3498_complex; r_3499_complex; r_3500_complex; r_3501_complex; r_3502_complex; r_3503_complex; r_3504_complex; r_3505_complex; r_3506_complex; r_3507_complex; r_3526_1_fwd_complex; r_3526_1_rvs_complex; r_3526_2_fwd_complex; r_3526_2_rvs_complex; r_3545_fwd_complex; r_3545_rvs_complex; r_3604_1_fwd_complex; r_3604_1_rvs_complex; r_3604_2_fwd_complex; r_3604_2_rvs_complex; r_3604_3_fwd_complex; r_3604_3_rvs_complex; r_3605_1_fwd_complex; r_3605_1_rvs_complex; r_3605_2_fwd_complex; r_3605_2_rvs_complex; r_3605_3_fwd_complex; r_3605_3_rvs_complex; r_3606_fwd_complex; r_3606_rvs_complex; r_3607_fwd_complex; r_3607_rvs_complex; r_3649_fwd_complex; r_3649_rvs_complex; r_3680_fwd_complex; r_3680_rvs_complex.
Boundary reactions, cytoplasm, leaves the system: r_3813_1_fwd_complex; r_3813_1_rvs_complex; r_3813_2_fwd_complex; r_3813_2_rvs_complex; r_3814_1_fwd_complex; r_3814_1_rvs_complex; r_3814_2_fwd_complex; r_3814_2_rvs_complex; r_3815_1_fwd_complex; r_3815_1_rvs_complex; r_3815_2_fwd_complex; r_3815_2_rvs_complex; r_3816_1_fwd_complex; r_3816_1_rvs_complex; r_3816_2_fwd_complex; r_3816_2_rvs_complex; r_3817_1_fwd_complex; r_3817_1_rvs_complex; r_3817_2_fwd_complex; r_3817_2_rvs_complex; r_3818_1_fwd_complex; r_3818_1_rvs_complex; r_3818_2_fwd_complex; r_3818_2_rvs_complex; r_3819_1_fwd_complex; r_3819_1_rvs_complex; r_3819_2_fwd_complex; r_3819_2_rvs_complex; r_3820_1_fwd_complex; r_3820_1_rvs_complex; r_3820_2_fwd_complex; r_3820_2_rvs_complex; r_3821_fwd_complex; r_3821_rvs_complex; r_3822_fwd_complex; r_3822_rvs_complex; r_3823_fwd_complex; r_3823_rvs_complex; r_3824_fwd_complex; r_3824_rvs_complex; r_3825_fwd_complex; r_3825_rvs_complex; r_3826_fwd_complex; r_3826_rvs_complex; r_3827_fwd_complex; r_3827_rvs_complex; r_3828_fwd_complex; r_3828_rvs_complex; r_3885_fwd_complex; r_3885_rvs_complex; r_3886_fwd_complex; r_3886_rvs_complex; r_3887_fwd_complex; r_3887_rvs_complex; r_3888_fwd_complex; r_3888_rvs_complex; r_3889_fwd_complex; r_3889_rvs_complex; r_3890_fwd_complex; r_3890_rvs_complex; r_3891_fwd_complex; r_3891_rvs_complex; r_3892_fwd_complex; r_3892_rvs_complex; r_3893_fwd_complex; r_3893_rvs_complex; r_3894_fwd_complex; r_3894_rvs_complex; r_3895_fwd_complex; r_3895_rvs_complex; r_3896_fwd_complex; r_3896_rvs_complex; r_3897_fwd_complex; r_3897_rvs_complex; r_3898_fwd_complex; r_3898_rvs_complex; r_3899_fwd_complex; r_3899_rvs_complex; r_3900_fwd_complex; r_3900_rvs_complex; r_3959_fwd_complex; r_3959_rvs_complex; r_3960_fwd_complex; r_3960_rvs_complex; r_3961_1_fwd_complex; r_3961_1_rvs_complex; r_3961_2_fwd_complex; r_3961_2_rvs_complex; r_3961_3_fwd_complex; r_3961_3_rvs_complex; r_4039_fwd_complex; r_4039_rvs_complex; r_4042_complex; r_4045_complex; r_4152_1_fwd_complex; r_4152_1_rvs_complex; r_4152_2_fwd_complex; r_4152_2_rvs_complex; r_4153_fwd_complex; r_4153_rvs_complex; r_4154_fwd_complex; r_4154_rvs_complex; r_4155_complex; r_4156_1_fwd_complex; r_4156_1_rvs_complex; r_4156_2_fwd_complex; r_4156_2_rvs_complex; r_4157_1_fwd_complex; r_4157_1_rvs_complex; r_4157_2_fwd_complex; r_4157_2_rvs_complex; r_4158_fwd_complex; r_4158_rvs_complex; r_4159_fwd_complex; r_4159_rvs_complex; r_4160_fwd_complex; r_4160_rvs_complex; r_4161_1_fwd_complex; r_4161_1_rvs_complex; r_4161_2_fwd_complex; r_4161_2_rvs_complex; r_4162_1_fwd_complex; r_4162_1_rvs_complex; r_4162_2_fwd_complex; r_4162_2_rvs_complex; r_4163_1_fwd_complex; r_4163_1_rvs_complex; r_4163_2_fwd_complex; r_4163_2_rvs_complex; r_4164_fwd_complex; r_4164_rvs_complex; r_4165_fwd_complex; r_4165_rvs_complex; r_4166_fwd_complex; r_4166_rvs_complex; r_4167_fwd_complex; r_4167_rvs_complex; r_4168_1_fwd_complex; r_4168_1_rvs_complex; r_4168_2_fwd_complex; r_4168_2_rvs_complex; r_4169_1_fwd_complex; r_4169_1_rvs_complex; r_4169_2_fwd_complex; r_4169_2_rvs_complex; r_4170_fwd_complex; r_4170_rvs_complex; r_4171_complex; r_4172_complex; r_4173_fwd_complex.
Boundary reactions, cytoplasm, leaves the system: r_4173_rvs_complex; r_4174_fwd_complex; r_4174_rvs_complex; r_4175_1_fwd_complex; r_4175_1_rvs_complex; r_4175_2_fwd_complex; r_4175_2_rvs_complex; r_4175_3_fwd_complex; r_4175_3_rvs_complex; r_4175_4_fwd_complex; r_4175_4_rvs_complex; r_4175_5_fwd_complex; r_4175_5_rvs_complex; r_4175_6_fwd_complex; r_4175_6_rvs_complex; r_4176_1_fwd_complex; r_4176_1_rvs_complex; r_4176_2_fwd_complex; r_4176_2_rvs_complex; r_4176_3_fwd_complex; r_4176_3_rvs_complex; r_4176_4_fwd_complex; r_4176_4_rvs_complex; r_4176_5_fwd_complex; r_4176_5_rvs_complex; r_4176_6_fwd_complex; r_4176_6_rvs_complex; r_4177_1_fwd_complex; r_4177_1_rvs_complex; r_4177_2_fwd_complex; r_4177_2_rvs_complex; r_4177_3_fwd_complex; r_4177_3_rvs_complex; r_4177_4_fwd_complex; r_4177_4_rvs_complex; r_4177_5_fwd_complex; r_4177_5_rvs_complex; r_4177_6_fwd_complex; r_4177_6_rvs_complex; r_4178_1_fwd_complex; r_4178_1_rvs_complex; r_4178_2_fwd_complex; r_4178_2_rvs_complex; r_4178_3_fwd_complex; r_4178_3_rvs_complex; r_4178_4_fwd_complex; r_4178_4_rvs_complex; r_4178_5_fwd_complex; r_4178_5_rvs_complex; r_4178_6_fwd_complex; r_4178_6_rvs_complex; r_4179_1_fwd_complex; r_4179_1_rvs_complex; r_4179_2_fwd_complex; r_4179_2_rvs_complex; r_4179_3_fwd_complex; r_4179_3_rvs_complex; r_4179_4_fwd_complex; r_4179_4_rvs_complex; r_4179_5_fwd_complex; r_4179_5_rvs_complex; r_4179_6_fwd_complex; r_4179_6_rvs_complex; r_4180_1_fwd_complex; r_4180_1_rvs_complex; r_4180_2_fwd_complex; r_4180_2_rvs_complex; r_4180_3_fwd_complex; r_4180_3_rvs_complex; r_4180_4_fwd_complex; r_4180_4_rvs_complex; r_4180_5_fwd_complex; r_4180_5_rvs_complex; r_4180_6_fwd_complex; r_4180_6_rvs_complex; r_4181_fwd_complex; r_4181_rvs_complex; r_4183_1_fwd_complex; r_4183_1_rvs_complex; r_4183_2_fwd_complex; r_4183_2_rvs_complex; r_4184_fwd_complex; r_4184_rvs_complex; r_4185_complex; r_4186_fwd_complex; r_4186_rvs_complex; r_4187_complex; r_4188_complex; r_4189_fwd_complex; r_4189_rvs_complex; r_4190_fwd_complex; r_4190_rvs_complex; r_4191_1_fwd_complex; r_4191_1_rvs_complex; r_4191_2_fwd_complex; r_4191_2_rvs_complex; r_4192_fwd_complex; r_4192_rvs_complex; r_4193_1_fwd_complex; r_4193_1_rvs_complex; r_4193_2_fwd_complex; r_4193_2_rvs_complex; r_4193_3_fwd_complex; r_4193_3_rvs_complex; r_4194_fwd_complex; r_4194_rvs_complex; r_4195_1_fwd_complex; r_4195_1_rvs_complex; r_4195_2_fwd_complex; r_4195_2_rvs_complex; r_4196_1_fwd_complex; r_4196_1_rvs_complex; r_4196_2_fwd_complex; r_4196_2_rvs_complex; r_4197_1_fwd_complex; r_4197_1_rvs_complex; r_4197_2_fwd_complex; r_4197_2_rvs_complex; r_4197_3_fwd_complex; r_4197_3_rvs_complex; r_4198_fwd_complex; r_4198_rvs_complex; r_4199_fwd_complex; r_4199_rvs_complex; r_4200_1_fwd_complex; r_4200_1_rvs_complex; r_4200_2_fwd_complex; r_4200_2_rvs_complex; r_4201_fwd_complex; r_4201_rvs_complex; r_4202_fwd_complex; r_4202_rvs_complex; r_4203_fwd_complex; r_4203_rvs_complex; r_4204_fwd_complex; r_4204_rvs_complex; r_4205_complex; r_4206_fwd_complex; r_4206_rvs_complex; r_4207_fwd_complex; r_4207_rvs_complex; r_4208_fwd_complex; r_4208_rvs_complex; r_4209_fwd_complex; r_4209_rvs_complex; r_4210_1_fwd_complex; r_4210_1_rvs_complex; r_4210_2_fwd_complex; r_4210_2_rvs_complex; r_4211_1_fwd_complex.
Boundary reactions, cytoplasm, leaves the system: r_4211_1_rvs_complex; r_4211_2_fwd_complex; r_4211_2_rvs_complex; r_4212_1_fwd_complex; r_4212_1_rvs_complex; r_4212_2_fwd_complex; r_4212_2_rvs_complex; r_4214_fwd_complex; r_4214_rvs_complex; r_4215_fwd_complex; r_4215_rvs_complex; r_4216_fwd_complex; r_4216_rvs_complex; r_4217_fwd_complex; r_4217_rvs_complex; r_4218_fwd_complex; r_4218_rvs_complex; r_4219_fwd_complex; r_4219_rvs_complex; r_4220_fwd_complex; r_4220_rvs_complex; r_4221_fwd_complex; r_4221_rvs_complex; r_4222_complex; r_4223_fwd_complex; r_4223_rvs_complex; r_4224_1_complex; r_4224_2_complex; r_4224_3_complex; r_4225_1_fwd_complex; r_4225_1_rvs_complex; r_4225_2_fwd_complex; r_4225_2_rvs_complex; r_4226_fwd_complex; r_4226_rvs_complex; r_4227_fwd_complex; r_4227_rvs_complex; r_4228_fwd_complex; r_4228_rvs_complex; r_4229_fwd_complex; r_4229_rvs_complex; r_4230_fwd_complex; r_4230_rvs_complex; r_4231_fwd_complex; r_4231_rvs_complex; r_4232_complex; r_4233_fwd_complex; r_4233_rvs_complex; r_4234_fwd_complex; r_4234_rvs_complex; r_4235_complex; r_4236_1_fwd_complex; r_4236_1_rvs_complex; r_4236_2_fwd_complex; r_4236_2_rvs_complex; r_4236_3_fwd_complex; r_4236_3_rvs_complex; r_4236_4_fwd_complex; r_4236_4_rvs_complex; r_4237_complex; r_4238_complex; r_4239_fwd_complex; r_4239_rvs_complex; r_4240_fwd_complex; r_4240_rvs_complex; r_4241_fwd_complex; r_4241_rvs_complex; r_4242_fwd_complex; r_4242_rvs_complex; r_4243_fwd_complex; r_4243_rvs_complex; r_4244_fwd_complex; r_4244_rvs_complex; r_4245_complex; r_4246_complex; r_4247_complex; r_4248_fwd_complex; r_4248_rvs_complex; r_4249_fwd_complex; r_4249_rvs_complex; r_4250_fwd_complex; r_4250_rvs_complex; r_4251_fwd_complex; r_4251_rvs_complex; r_4252_fwd_complex; r_4252_rvs_complex; r_4253_fwd_complex; r_4253_rvs_complex; r_4254_complex; r_4255_complex; r_4256_complex; r_4258_complex; r_4260_fwd_complex; r_4260_rvs_complex; r_4261_fwd_complex; r_4261_rvs_complex; r_4262_fwd_complex; r_4262_rvs_complex; r_4263_fwd_complex; r_4263_rvs_complex; r_4264_fwd_complex; r_4264_rvs_complex; r_4265_complex; r_4266_complex; r_4267_complex; r_4268_complex; r_4269_fwd_complex; r_4269_rvs_complex; r_4270_fwd_complex; r_4270_rvs_complex; r_4271_1_fwd_complex; r_4271_1_rvs_complex; r_4271_2_fwd_complex; r_4271_2_rvs_complex; r_4272_1_fwd_complex; r_4272_1_rvs_complex; r_4272_2_fwd_complex; r_4272_2_rvs_complex; r_4273_fwd_complex; r_4273_rvs_complex; r_4274_1_fwd_complex; r_4274_1_rvs_complex; r_4274_2_fwd_complex; r_4274_2_rvs_complex; r_4275_1_fwd_complex; r_4275_1_rvs_complex; r_4275_2_fwd_complex; r_4275_2_rvs_complex; r_4275_3_fwd_complex; r_4275_3_rvs_complex; r_4275_4_fwd_complex; r_4275_4_rvs_complex; r_4275_5_fwd_complex; r_4275_5_rvs_complex; r_4275_6_fwd_complex; r_4275_6_rvs_complex; r_4275_7_fwd_complex; r_4275_7_rvs_complex; r_4276_fwd_complex; r_4276_rvs_complex; r_4277_1_fwd_complex; r_4277_1_rvs_complex; r_4277_2_fwd_complex; r_4277_2_rvs_complex; r_4278_complex; r_4279_fwd_complex; r_4279_rvs_complex; r_4280_fwd_complex; r_4280_rvs_complex; r_4281_fwd_complex.
Boundary reactions, cytoplasm, leaves the system: r_4281_rvs_complex; r_4282_complex; r_4283_complex; r_4284_complex; r_4285_complex; r_4286_complex; r_4287_complex; r_4288_fwd_complex; r_4288_rvs_complex; r_4291_fwd_complex; r_4291_rvs_complex; r_4292_fwd_complex; r_4292_rvs_complex; r_4293_complex; r_4294_complex; r_4295_fwd_complex; r_4295_rvs_complex; r_4296_fwd_complex; r_4296_rvs_complex; r_4297_fwd_complex; r_4297_rvs_complex; r_4298_fwd_complex; r_4298_rvs_complex; r_4299_fwd_complex; r_4299_rvs_complex; r_4300_fwd_complex; r_4300_rvs_complex; r_4301_fwd_complex; r_4301_rvs_complex; r_4302_fwd_complex; r_4302_rvs_complex; r_4303_fwd_complex; r_4303_rvs_complex; r_4304_fwd_complex; r_4304_rvs_complex; r_4305_fwd_complex; r_4305_rvs_complex; r_4306_fwd_complex; r_4306_rvs_complex; r_4307_fwd_complex; r_4307_rvs_complex; r_4308_complex; r_4309_complex; r_4310_fwd_complex; r_4310_rvs_complex; r_4311_fwd_complex; r_4311_rvs_complex; r_4312_fwd_complex; r_4312_rvs_complex; r_4313_fwd_complex; r_4313_rvs_complex; r_4314_fwd_complex; r_4314_rvs_complex; r_4315_fwd_complex; r_4315_rvs_complex; r_4316_fwd_complex; r_4316_rvs_complex; r_4317_fwd_complex; r_4317_rvs_complex; r_4318_fwd_complex; r_4318_rvs_complex; r_4319_fwd_complex; r_4319_rvs_complex; r_4320_fwd_complex; r_4320_rvs_complex; r_4321_fwd_complex; r_4321_rvs_complex; r_4322_fwd_complex; r_4322_rvs_complex; r_4323_fwd_complex; r_4323_rvs_complex; r_4324_fwd_complex; r_4324_rvs_complex; r_4325_1_complex; r_4325_2_complex; r_4326_1_fwd_complex; r_4326_1_rvs_complex; r_4326_2_fwd_complex; r_4326_2_rvs_complex; r_4326_3_fwd_complex; r_4326_3_rvs_complex; r_4327_1_fwd_complex; r_4327_1_rvs_complex; r_4327_2_fwd_complex; r_4327_2_rvs_complex; r_4328_fwd_complex; r_4328_rvs_complex; r_4329_fwd_complex; r_4329_rvs_complex; r_4330_fwd_complex; r_4330_rvs_complex; r_4331_1_fwd_complex; r_4331_1_rvs_complex; r_4331_2_fwd_complex; r_4331_2_rvs_complex; r_4332_fwd_complex; r_4332_rvs_complex; r_4333_1_fwd_complex; r_4333_1_rvs_complex; r_4333_2_fwd_complex; r_4333_2_rvs_complex; r_4334_complex; r_4335_complex; r_4336_fwd_complex; r_4336_rvs_complex; r_4337_fwd_complex; r_4337_rvs_complex; r_4338_fwd_complex; r_4338_rvs_complex; r_4339_fwd_complex; r_4339_rvs_complex; r_4340_fwd_complex; r_4340_rvs_complex; r_4361_1_fwd_complex; r_4361_1_rvs_complex; r_4361_2_fwd_complex; r_4361_2_rvs_complex; r_4387_1_fwd_complex; r_4387_1_rvs_complex; r_4387_2_fwd_complex; r_4387_2_rvs_complex; r_4395_10_fwd_complex; r_4395_10_rvs_complex; r_4395_11_fwd_complex; r_4395_11_rvs_complex; r_4395_12_fwd_complex; r_4395_12_rvs_complex; r_4395_13_fwd_complex; r_4395_13_rvs_complex; r_4395_14_fwd_complex; r_4395_14_rvs_complex; r_4395_15_fwd_complex; r_4395_15_rvs_complex; r_4395_1_fwd_complex; r_4395_1_rvs_complex; r_4395_2_fwd_complex; r_4395_2_rvs_complex; r_4395_3_fwd_complex; r_4395_3_rvs_complex; r_4395_4_fwd_complex; r_4395_4_rvs_complex; r_4395_5_fwd_complex; r_4395_5_rvs_complex; r_4395_6_fwd_complex; r_4395_6_rvs_complex; r_4395_7_fwd_complex; r_4395_7_rvs_complex; r_4395_8_fwd_complex; r_4395_8_rvs_complex; r_4395_9_fwd_complex.
Boundary reactions, cytoplasm, leaves the system: r_4395_9_rvs_complex; r_4398_1_fwd_complex; r_4398_1_rvs_complex; r_4398_2_fwd_complex; r_4398_2_rvs_complex; r_4402_1_fwd_complex; r_4402_1_rvs_complex; r_4402_2_fwd_complex; r_4402_2_rvs_complex; r_4403_1_complex; r_4403_2_complex; r_4404_1_fwd_complex; r_4404_1_rvs_complex; r_4404_2_fwd_complex; r_4404_2_rvs_complex; r_4408_1_fwd_complex; r_4408_1_rvs_complex; r_4408_2_fwd_complex; r_4408_2_rvs_complex; r_4424_1_fwd_complex; r_4424_1_rvs_complex; r_4424_2_fwd_complex; r_4424_2_rvs_complex; r_4429_1_fwd_complex; r_4429_1_rvs_complex; r_4429_2_fwd_complex; r_4429_2_rvs_complex; r_4435_1_complex; r_4435_2_complex; r_4437_1_fwd_complex; r_4437_1_rvs_complex; r_4437_2_fwd_complex; r_4437_2_rvs_complex; r_4448_1_fwd_complex; r_4448_1_rvs_complex; r_4448_2_fwd_complex; r_4448_2_rvs_complex; r_4457_fwd_complex; r_4457_rvs_complex; r_4468_1_fwd_complex; r_4468_1_rvs_complex; r_4468_2_fwd_complex; r_4468_2_rvs_complex; r_4469_fwd_complex; r_4469_rvs_complex; r_4471_1_fwd_complex; r_4471_1_rvs_complex; r_4471_2_fwd_complex; r_4471_2_rvs_complex; r_4473_1_fwd_complex; r_4473_1_rvs_complex; r_4473_2_fwd_complex; r_4473_2_rvs_complex; r_4484_1_fwd_complex; r_4484_1_rvs_complex; r_4484_2_fwd_complex; r_4484_2_rvs_complex; r_4484_3_fwd_complex; r_4484_3_rvs_complex; r_4493_fwd_complex; r_4493_rvs_complex; r_4587_fwd_complex; r_4587_rvs_complex; r_4588_fwd_complex; r_4588_rvs_complex; r_4589_fwd_complex; r_4589_rvs_complex; r_4590_fwd_complex; r_4590_rvs_complex; r_4591_1_fwd_complex; r_4591_1_rvs_complex; r_4591_2_fwd_complex; r_4591_2_rvs_complex; r_4592_1_fwd_complex; r_4592_1_rvs_complex; r_4592_2_fwd_complex; r_4592_2_rvs_complex; r_4669_1_complex; r_4669_2_complex; r_4672_complex; r_4673_complex; r_4674_complex; r_4675_complex; r_4676_complex; r_4677_complex; r_4678_complex; r_4679_complex; r_4680_fwd_complex; r_4680_rvs_complex; r_4681_complex; r_4682_fwd_complex; r_4682_rvs_complex; r_4683_fwd_complex; r_4683_rvs_complex; r_4684_fwd_complex; r_4684_rvs_complex; r_4685_fwd_complex; r_4685_rvs_complex; r_4686_complex; r_4688_complex; r_4689_complex; r_4690_complex; r_4691_complex; r_4695_1_complex; r_4695_2_complex; r_4698_complex; r_4699_complex; r_4701_complex; r_4702_complex; r_4704_complex; r_4705_complex; r_4706_complex; r_4707_complex; r_4708_complex; r_4709_1_complex; r_4709_2_complex; r_4710_1_complex; r_4710_2_complex; r_4712_complex; sec_RAC_complex; sec_Sgt2_Get4_Get5_complex; sec_Get3_complex; sec_Dsk2p_Rad23p_Png1p_Uba1p_complex; sec_Dsk2p_Rad23p_Uba1p_complex; sec_Apl6p_Aps3p_Apm3p_Apl5p_Vam3p_Clc1p_Chc1p_Arf1p_Swa2p_Vps1p_complex; sec_Gga1p_Gga2p_Arf1p_Apl4p_Apl2p_Apm1p_Aps1p_Chc1p_Clc1p_Pep12p_Vps45p_Vps5p_Swa2p_complex; sec_Vps4p_Vps27p_Apl6p_Aps3p_Apm3p_Apl5p_Vam3p_complex; sec_Arf1p_Sec3p_Sec5p_Sec6p_Sec8p_Sec10p_Sec15p_Exo70p_Exo84p_Sec4p_Chc1p_Clc1p_complex; sec_Arf1p_Pep12p_Swa2p_Chc1p_Clc1p_Apl4p_Apl2p_Apm1p_Aps1p_complex; sec_Vps1p_Chc1p_Clc1p_complex; Mach_Ribosome_complex; Mach_Ribosome_Assembly_Factors_complex; Mach_proteasome_complex; dummyER_folding; dummyER_sp; dummy.
Boundary reactions, cytoplasm, closed by default: lipid backbone; lipid chain; YAL012W_misfolding; YAL035W_misfolding; YAL038W_misfolding; YAL054C_misfolding; YAL060W_misfolding; YAL061W_misfolding; YBL015W_misfolding; YBL068W_misfolding; YBL076C_misfolding; YBR001C_misfolding; YBR006W_misfolding; YBR011C_misfolding; YBR018C_misfolding; YBR019C_misfolding; YBR020W_misfolding; YBR022W_misfolding; YBR115C_misfolding; YBR121C_misfolding; YBR126C_misfolding; YBR149W_misfolding; YBR153W_misfolding; YBR166C_misfolding; YBR196C_misfolding; YBR205W_misfolding; YBR208C_misfolding; YBR213W_misfolding; YBR218C_misfolding; YBR222C_misfolding; YBR248C_misfolding; YBR256C_misfolding; YBR281C_misfolding; YCL018W_misfolding; YCL030C_misfolding; YCL040W_misfolding; YCR005C_misfolding; YCR012W_misfolding; YCR036W_misfolding; YCR105W_misfolding; YCR107W_misfolding; YDL022W_misfolding; YDL040C_misfolding; YDL045C_misfolding; YDL055C_misfolding; YDL090C_misfolding; YDL100C_misfolding; YDL103C_misfolding; YDL141W_misfolding; YDL166C_misfolding; YDL168W_misfolding; YDL182W_misfolding; YDL185W_misfolding; YDL219W_misfolding; YDL238C_misfolding; YDL243C_misfolding; YDL246C_misfolding; YDR001C_misfolding; YDR007W_misfolding; YDR017C_misfolding; YDR020C_misfolding; YDR023W_misfolding; YDR037W_misfolding; YDR047W_misfolding; YDR050C_misfolding; YDR051C_misfolding; YDR071C_misfolding; YDR072C_misfolding; YDR074W_misfolding; YDR111C_misfolding; YDR127W_misfolding; YDR147W_misfolding; YDR158W_misfolding; YDR226W_misfolding; YDR242W_misfolding; YDR248C_misfolding; YDR272W_misfolding; YDR287W_misfolding; YDR300C_misfolding; YDR305C_misfolding; YDR321W_misfolding; YDR341C_misfolding; YDR368W_misfolding; YDR380W_misfolding; YDR399W_misfolding; YDR400W_misfolding; YDR402C_misfolding; YDR403W_misfolding; YDR410C_misfolding; YDR428C_misfolding; YDR441C_misfolding; YDR502C_misfolding; YDR516C_misfolding; YDR531W_misfolding; YDR533C_misfolding; YDR539W_misfolding; YEL021W_misfolding; YEL029C_misfolding; YEL038W_misfolding; YEL041W_misfolding; YEL046C_misfolding; YEL047C_misfolding; YEL066W_misfolding; YEL070W_misfolding; YEL071W_misfolding; YER003C_misfolding; YER010C_misfolding; YER015W_misfolding; YER023W_misfolding; YER024W_misfolding; YER043C_misfolding; YER052C_misfolding; YER055C_misfolding; YER062C_misfolding; YER065C_misfolding; YER081W_misfolding; YER090W_misfolding; YER099C_misfolding; YER175C_misfolding; YFL022C_misfolding; YFL045C_misfolding; YFL053W_misfolding; YFL058W_misfolding; YFL059W_misfolding; YFL060C_misfolding; YFL061W_misfolding; YFR015C_misfolding; YFR025C_misfolding; YFR030W_misfolding; YFR044C_misfolding; YFR047C_misfolding; YFR053C_misfolding; YFR055W_misfolding; YGL009C_misfolding; YGL017W_misfolding; YGL037C_misfolding; YGL062W_misfolding; YGL067W_misfolding; YGL148W_misfolding; YGL154C_misfolding; YGL169W_misfolding; YGL184C_misfolding; YGL196W_misfolding; YGL202W_misfolding; YGL224C_misfolding; YGL234W_misfolding; YGL245W_misfolding; YGL248W_misfolding; YGR007W_misfolding; YGR019W_misfolding.
Boundary reactions, cytoplasm, closed by default: YGR061C_misfolding; YGR087C_misfolding; YGR088W_misfolding; YGR094W_misfolding; YGR124W_misfolding; YGR147C_misfolding; YGR155W_misfolding; YGR177C_misfolding; YGR185C_misfolding; YGR192C_misfolding; YGR194C_misfolding; YGR202C_misfolding; YGR204W_misfolding; YGR234W_misfolding; YGR240C_misfolding; YGR248W_misfolding; YGR254W_misfolding; YGR256W_misfolding; YGR264C_misfolding; YGR277C_misfolding; YHL011C_misfolding; YHL012W_misfolding; YHL032C_misfolding; YHR013C_misfolding; YHR018C_misfolding; YHR019C_misfolding; YHR020W_misfolding; YHR025W_misfolding; YHR026W_misfolding; YHR044C_misfolding; YHR046C_misfolding; YHR063C_misfolding; YHR068W_misfolding; YHR104W_misfolding; YHR109W_misfolding; YHR116W_misfolding; YHR128W_misfolding; YHR137W_misfolding; YHR144C_misfolding; YHR163W_misfolding; YHR174W_misfolding; YHR183W_misfolding; YHR201C_misfolding; YHR216W_misfolding; YIL002C_misfolding; YIL020C_misfolding; YIL053W_misfolding; YIL074C_misfolding; YIL078W_misfolding; YIL083C_misfolding; YIL107C_misfolding; YIL116W_misfolding; YIL145C_misfolding; YIL172C_misfolding; YIR027C_misfolding; YIR029W_misfolding; YIR031C_misfolding; YIR032C_misfolding; YIR034C_misfolding; YIR036C_misfolding; YJL005W_misfolding; YJL052W_misfolding; YJL060W_misfolding; YJL068C_misfolding; YJL088W_misfolding; YJL101C_misfolding; YJL121C_misfolding; YJL126W_misfolding; YJL130C_misfolding; YJL153C_misfolding; YJL155C_misfolding; YJL167W_misfolding; YJL216C_misfolding; YJL221C_misfolding; YJR009C_misfolding; YJR010W_misfolding; YJR024C_misfolding; YJR025C_misfolding; YJR049C_misfolding; YJR069C_misfolding; YJR078W_misfolding; YJR103W_misfolding; YJR109C_misfolding; YJR110W_misfolding; YJR130C_misfolding; YJR133W_misfolding; YJR137C_misfolding; YJR148W_misfolding; YJR149W_misfolding; YJR155W_misfolding; YJR159W_misfolding; YKL001C_misfolding; YKL019W_misfolding; YKL024C_misfolding; YKL035W_misfolding; YKL060C_misfolding; YKL067W_misfolding; YKL069W_misfolding; YKL088W_misfolding; YKL104C_misfolding; YKL127W_misfolding; YKL140W_misfolding; YKL152C_misfolding; YKL181W_misfolding; YKL182W_misfolding; YKL184W_misfolding; YKL211C_misfolding; YKL215C_misfolding; YKL216W_misfolding; YKL218C_misfolding; YKR067W_misfolding; YKR069W_misfolding; YKR076W_misfolding; YKR080W_misfolding; YKR089C_misfolding; YKR097W_misfolding; YLL018C_misfolding; YLL018C_A_misfolding; YLL057C_misfolding; YLL058W_misfolding; YLL062C_misfolding; YLR011W_misfolding; YLR017W_misfolding; YLR027C_misfolding; YLR028C_misfolding; YLR044C_misfolding; YLR058C_misfolding; YLR060W_misfolding; YLR070C_misfolding; YLR099C_misfolding; YLR133W_misfolding; YLR134W_misfolding; YLR143W_misfolding; YLR146C_misfolding; YLR153C_misfolding; YLR172C_misfolding; YLR174W_misfolding; YLR180W_misfolding; YLR189C_misfolding; YLR209C_misfolding; YLR231C_misfolding; YLR285W_misfolding; YLR303W_misfolding; YLR304C_misfolding; YLR345W_misfolding; YLR351C_misfolding; YLR359W_misfolding; YLR377C_misfolding; YLR410W_misfolding; YLR432W_misfolding.
Boundary reactions, cytoplasm, closed by default: YLR438W_misfolding; YLR446W_misfolding; YML022W_misfolding; YML035C_misfolding; YML056C_misfolding; YML070W_misfolding; YML100W_misfolding; YMR009W_misfolding; YMR020W_misfolding; YMR041C_misfolding; YMR084W_misfolding; YMR105C_misfolding; YMR113W_misfolding; YMR120C_misfolding; YMR165C_misfolding; YMR169C_misfolding; YMR170C_misfolding; YMR205C_misfolding; YMR208W_misfolding; YMR210W_misfolding; YMR217W_misfolding; YMR220W_misfolding; YMR246W_misfolding; YMR250W_misfolding; YMR251W_misfolding; YMR261C_misfolding; YMR271C_misfolding; YMR278W_misfolding; YMR289W_misfolding; YMR300C_misfolding; YMR303C_misfolding; YMR318C_misfolding; YMR322C_misfolding; YMR323W_misfolding; YNL009W_misfolding; YNL036W_misfolding; YNL045W_misfolding; YNL092W_misfolding; YNL104C_misfolding; YNL106C_misfolding; YNL117W_misfolding; YNL141W_misfolding; YNL191W_misfolding; YNL220W_misfolding; YNL229C_misfolding; YNL241C_misfolding; YNL247W_misfolding; YNL274C_misfolding; YNL277W_misfolding; YNL316C_misfolding; YNL331C_misfolding; YNL333W_misfolding; YNL334C_misfolding; YNL335W_misfolding; YNR012W_misfolding; YNR027W_misfolding; YNR033W_misfolding; YNR043W_misfolding; YNR050C_misfolding; YNR057C_misfolding; YNR058W_misfolding; YNR073C_misfolding; YOL049W_misfolding; YOL055C_misfolding; YOL058W_misfolding; YOL059W_misfolding; YOL061W_misfolding; YOL064C_misfolding; YOL066C_misfolding; YOL086C_misfolding; YOL097C_misfolding; YOL126C_misfolding; YOL136C_misfolding; YOL151W_misfolding; YOL157C_misfolding; YOL165C_misfolding; YOR025W_misfolding; YOR054C_misfolding; YOR109W_misfolding; YOR120W_misfolding; YOR126C_misfolding; YOR128C_misfolding; YOR143C_misfolding; YOR155C_misfolding; YOR163W_misfolding; YOR168W_misfolding; YOR180C_misfolding; YOR184W_misfolding; YOR202W_misfolding; YOR209C_misfolding; YOR236W_misfolding; YOR251C_misfolding; YOR278W_misfolding; YOR283W_misfolding; YOR303W_misfolding; YOR317W_misfolding; YOR335C_misfolding; YOR347C_misfolding; YOR360C_misfolding; YOR388C_misfolding; YOR391C_misfolding; YOR393W_misfolding; YPL023C_misfolding; YPL028W_misfolding; YPL061W_misfolding; YPL069C_misfolding; YPL088W_misfolding; YPL110C_misfolding; YPL117C_misfolding; YPL160W_misfolding; YPL214C_misfolding; YPL231W_misfolding; YPL258C_misfolding; YPL262W_misfolding; YPL273W_misfolding; YPL280W_misfolding; YPL281C_misfolding; YPR002W_misfolding; YPR033C_misfolding; YPR035W_misfolding; YPR074C_misfolding; YPR081C_misfolding; YPR118W_misfolding; YPR127W_misfolding; YPR128C_misfolding; YPR145W_misfolding; YPR160W_misfolding; YPR167C_misfolding; YPR184W_misfolding; YAL005C_misfolding; YBR102C_misfolding; YBR288C_misfolding; YDL058W_misfolding; YDL099W_misfolding; YDL195W_misfolding; YDL229W_misfolding; YDR166C_misfolding; YDR320C_misfolding; YEL022W_misfolding; YEL037C_misfolding; YER008C_misfolding; YFL005W_misfolding; YGL095C_misfolding; YGL206C_misfolding; YGL233W_misfolding; YGR167W_misfolding; YGR261C_misfolding; YGR285C_misfolding; YHR064C_misfolding; YIL068C_misfolding.